Synthesis and degradation of ketone bodies in Streptomyces violaceusniger Tu 4113
Subsystem of Path2Models BMID000000140277, a genome-scale metabolic model of Streptomyces violaceusniger Tu 4113. It holds 3 reactions and 10 genes.
The model assigns no subsystems; reactions are grouped by the KEGG pathway of their KEGG reaction, so a group may be only a fragment of its pathway. Arrows are two-way because the pipeline did not curate directions.

1. Acetyl-CoA:acetyl-CoA C-acetyltransferase (MNXR341_i), EC 2.3.1.16, 2.3.1.9
   CoA + acetoacetyl-CoA(4-) <=> 2 acetyl-CoA(4-)  (intracellular)
   Genes: Strvi_1703 or Strvi_2825 or Strvi_3338 or Strvi_3832 or Strvi_5751 or Strvi_7418 or Strvi_8489

2. (S)-3-hydroxy-3-methylglutaryl-CoA acetoacetate-lyase (acetyl-CoA-forming) (MNXR2984_i), EC 4.1.3.4
   acetoacetate + acetyl-CoA(4-) <=> (3S)-3-hydroxy-3-methylglutaryl-CoA(5-)  (intracellular)
   Genes: Strvi_8096

3. (R)-3-Hydroxybutanoate:NAD+ oxidoreductase (MNXR943_i), EC 1.1.1.30
   (R)-3-hydroxybutanoate + NAD(+) <=> H(+) + NADH(2-) + acetoacetate  (intracellular)
   Genes: Strvi_5785 or MetaCyc_GHK6_5581_MONOMER